EMBL GEMs Ruminococcus flavefaciens ATCC 19208: Valine, leucine, and isoleucine metabolism
Organism: Ruminococcus flavefaciens ATCC 19208
14 reactions and 8 genes.
The model file names no subsystems; reactions are grouped by the subsystem or pathway that their identifiers have in BiGG, VMH, KEGG or MetaCyc, so a group may be only a fragment of its pathway.

reaction | equation | compartment | EC | gene rule | PMID
ACHBS: 2-aceto-2-hydroxybutanoate synthase | 2-Oxobutanoate + H+ + Pyruvate -> (S)-2-Aceto-2-hydroxybutanoate + CO2 | cytosol | 2.2.1.6 | (ilvN [WP_028517776_1] and ilvB [WP_028517777_1]) or (ilvB [WP_028517777_1] and L870_RS0113600 [WP_028518615_1]) | -
KARA2: Ketol-acid reductoisomerase (2-Acetolactate) | (S)-2-Aceto-2-hydroxybutanoate + H+ + Nicotinamide adenine dinucleotide phosphate - reduced <-> (R)-2,3-Dihydroxy-3-methylpentanoate + Nicotinamide adenine dinucleotide phosphate | cytosol | 1.1.1.86 | - | -
DHAD2: Dihydroxy-acid dehydratase (2,3-dihydroxy-3-methylpentanoate) | (R)-2,3-Dihydroxy-3-methylpentanoate -> (S)-3-Methyl-2-oxopentanoate + H2O | cytosol | 4.2.1.9 | - | -
ILETA: Isoleucine transaminase | 2-Oxoglutarate + L-Isoleucine <-> (S)-3-Methyl-2-oxopentanoate + L-Glutamate | cytosol | 2.6.1.42 | L870_RS0105235 [WP_028517249_1] | -
LEUTA: Leucine transaminase | 2-Oxoglutarate + L-Leucine <-> 4-Methyl-2-oxopentanoate + L-Glutamate | cytosol | 2.6.1.67 | L870_RS0105235 [WP_028517249_1] | -
VALTA: Valine transaminase | 2-Oxoglutarate + L-Valine <-> 3-Methyl-2-oxobutanoate + L-Glutamate | cytosol | 2.6.1.6 | L870_RS0105235 [WP_028517249_1] | -
IPPS: 2-isopropylmalate synthase | 3-Methyl-2-oxobutanoate + Acetyl-CoA + H2O -> 3-Carboxy-3-hydroxy-4-methylpentanoate + Coenzyme A + H+ | cytosol | 2.3.3.13 | L870_RS0108475 [WP_028517778_1] | -
IPPMIb: 2-isopropylmalate hydratase | 2-Isopropylmaleate + H2O <-> 3-Carboxy-3-hydroxy-4-methylpentanoate | cytosol | 4.2.1.33 | leuD [WP_028517773_1] and leuC [WP_028517774_1] | -
ACLS: Acetolactate synthase | H+ + 2 Pyruvate -> (S)-2-Acetolactate + CO2 | cytosol | 2.2.1.6 | ilvB [WP_028517777_1] or (ilvN [WP_028517776_1] and ilvB [WP_028517777_1]) or (ilvB [WP_028517777_1] and L870_RS0113600 [WP_028518615_1]) | -
KARA1: Ketol-acid reductoisomerase (2,3-dihydroxy-3-methylbutanoate) | (R)-2,3-Dihydroxy-3-methylbutanoate + Nicotinamide adenine dinucleotide phosphate <-> (S)-2-Acetolactate + H+ + Nicotinamide adenine dinucleotide phosphate - reduced | cytosol | 1.1.1.86 | - | -
DHAD1: Dihydroxy-acid dehydratase (2,3-dihydroxy-3-methylbutanoate) | (R)-2,3-Dihydroxy-3-methylbutanoate -> 3-Methyl-2-oxobutanoate + H2O | cytosol | 4.2.1.9 | - | -
IPMD: 3-isopropylmalate dehydrogenase | 3-Carboxy-2-hydroxy-4-methylpentanoate + Nicotinamide adenine dinucleotide -> 3-Carboxy-4-methyl-2-oxopentanoate + H+ + Nicotinamide adenine dinucleotide - reduced | cytosol | 1.1.1.85 | leuB [WP_028517771_1] | -
OMCDC: 2-Oxo-4-methyl-3-carboxypentanoate decarboxylation | 3-Carboxy-4-methyl-2-oxopentanoate + H+ -> 4-Methyl-2-oxopentanoate + CO2 | cytosol | 1.1.1.85 | leuB [WP_028517771_1] (can also be spontaneous) | -
IPPMIa: 3-isopropylmalate dehydratase | 3-Carboxy-2-hydroxy-4-methylpentanoate <-> 2-Isopropylmaleate + H2O | cytosol | 4.2.1.33 | leuD [WP_028517773_1] and leuC [WP_028517774_1] | -